One subsystem of yeast-GEM (sys-bio/antimony), a genome-scale metabolic model of an organism or community that the file does not name: 10 reactions and 9 genes.
The model file names no subsystems; reactions are grouped by the subsystem or pathway that their identifiers have in BiGG, VMH, KEGG or MetaCyc, so a group may be only a fragment of its pathway.

1. 3-methyl-2-oxobutanoate hydroxymethyltransferase, EC 2.1.2.11
   3-methyl-2-oxobutanoate + 5,10-methylenetetrahydrofolate + H2O → 2-dehydropantoate + THF  (mitochondrion)
   Genes: ECM31

2. acetolactate synthase, EC 2.2.1.6
   H+ + 2 pyruvate → 2-acetyllactic acid + CO2  (mitochondrion)
   Genes: (ILV6 and ILV2) or ILV2
   Evidence: PMID 8972574

3. acyl carrier protein synthase, EC 2.7.8.7
   CoA + H2O → adenosine 3',5'-bismonophosphate + 2 H+ + pantetheine 4'-phosphate  (mitochondrion)
   Genes: PPT2

4. panthetheine-phosphate adenylyltransferase
   ATP + H+ + pantetheine 4'-phosphate → 3'-dephospho-CoA + diphosphate  (mitochondrion)

5. dephospho-CoA kinase, EC 2.7.1.24
   3'-dephospho-CoA + ATP → ADP + CoA + H+  (mitochondrion)
   Genes: CAB5

6. poylamine oxidase, EC 1.5.3.17
   H2O + N(1)-acetylspermine + oxygen → 3-aminopropanal + hydrogen peroxide + N(1)-acetylspermidine  (cytoplasm)
   Genes: FMS1
   Evidence: PMID 12670477

7. aldehyde dehydrogenase (3-aminopropanal, NAD), EC 1.2.1.3
   3-aminopropanal + H2O + NAD → beta-alanine + 2 H+ + NADH  (cytoplasm)
   Genes: HFD1 or ALD3 or ALD2
   Evidence: PMID 12586697

8. polyamine oxidase, EC 1.5.3.17
   H2O + N(1)-acetylspermidine + oxygen → 3-aminopropanal + hydrogen peroxide + N-acetylputrescine  (cytoplasm)
   Genes: FMS1
   Evidence: PMID 12670477

9. poylamine oxidase, EC 1.5.3.17
   H2O + oxygen + spermine → 3-aminopropanal + hydrogen peroxide + spermidine  (cytoplasm)
   Genes: FMS1
   Evidence: PMID 12670477

10. Dihydroxy-acid dehydratase, mitochondrial
   3-methyl-2-oxobutanoate + H2O → 2,3-dihydroxy-3-methylbutanoate  (cytoplasm)
   Note: metabolites observed in metabolomics data (PR #156) | MetaNetX ID curated (PR #220) | KEGG ID curated (PR #220)

Subsystem: Pantothenate and CoA biosynthesis